Lysine metabolism in Carnobacterium maltaromaticum
Subsystem of Carnobacterium_maltaromaticum_S42_bc37_testmultiplegenomes (TheMEMOLab/SalmonMicrobialGenomeAtlas_SMGA), a genome-scale metabolic model of Carnobacterium maltaromaticum. It holds 9 reactions and 11 genes.

- 2-Oxoglutarate + N6-Acetyl-LL-2,6-diaminoheptanedioate <-> N Acetyl L 2 amino 6 oxopimelate + L-glutamate in the cytosol. Acetyl-L,L-diaminopimelate aminotransferase, encoded by Carnobacterium_maltaromaticum_S42_bc37__testmultiplegenomes.RAST.CDS.2696 or Carnobacterium_maltaromaticum_S42_bc37__testmultiplegenomes.RAST.CDS.2697 or Carnobacterium_maltaromaticum_S42_bc37__testmultiplegenomes.RAST.CDS.2695.
- H2O + N6-Acetyl-LL-2,6-diaminoheptanedioate -> LL-2,6-Diaminoheptanedioate + Acetate in the cytosol. N-acetyl-L,L-diaminopimelate deacetylase irreversible, encoded by Carnobacterium_maltaromaticum_S42_bc37__testmultiplegenomes.RAST.CDS.2544.
- LL-2,6-Diaminoheptanedioate <-> meso-2,6-Diaminoheptanedioate in the cytosol. diaminopimelate epimerase (EC 5.1.1.7), encoded by Carnobacterium_maltaromaticum_S42_bc37__testmultiplegenomes.RAST.CDS.1423.
- meso-2,6-Diaminoheptanedioate + H+ -> CO2 + L-lysine in the cytosol. diaminopimelate decarboxylase (EC 4.1.1.20), encoded by Carnobacterium_maltaromaticum_S42_bc37__testmultiplegenomes.RAST.CDS.1797.
- L-Aspartate 4-semialdehyde + Pyruvate -> 2,3-Dihydrodipicolinate + 2 H2O + H+ in the cytosol. dihydrodipicolinate synthase, encoded by Carnobacterium_maltaromaticum_S42_bc37__testmultiplegenomes.RAST.CDS.1670.
- 2,3-Dihydrodipicolinate + H+ + NADPH -> NADP+ + 2,3,4,5-Tetrahydrodipicolinate in the cytosol. dihydrodipicolinate reductase (NADPH) (EC 1.3.1.26), encoded by Carnobacterium_maltaromaticum_S42_bc37__testmultiplegenomes.RAST.CDS.1820.
- NAD+ + 2,3,4,5-Tetrahydrodipicolinate <-> 2,3-Dihydrodipicolinate + H+ + NADH in the cytosol. 2,3,4,5-Tetrahydrodipicolinate:NAD+ oxidoreductase, encoded by Carnobacterium_maltaromaticum_S42_bc37__testmultiplegenomes.RAST.CDS.1820.
- L-2-Amino-6-oxopimelate -> H2O + H+ + 2,3,4,5-Tetrahydrodipicolinate in the cytosol. L-2-Amino-6-oxopimelate conversion to 2,3,4,5-Tetrahydrodipicolinate (spontaneous), no gene assigned.
- H2O + N-Succinyl-LL-2,6-diaminoheptanedioate -> LL-2,6-Diaminoheptanedioate + Succinate in the cytosol. succinyl-diaminopimelate desuccinylase (EC 3.5.1.18), encoded by Carnobacterium_maltaromaticum_S42_bc37__testmultiplegenomes.RAST.CDS.1290 or Carnobacterium_maltaromaticum_S42_bc37__testmultiplegenomes.RAST.CDS.570 or Carnobacterium_maltaromaticum_S42_bc37__testmultiplegenomes.RAST.CDS.3253.

Genes: Carnobacterium_maltaromaticum_S42_bc37__testmultiplegenomes.RAST.CDS.2696, Carnobacterium_maltaromaticum_S42_bc37__testmultiplegenomes.RAST.CDS.2697, Carnobacterium_maltaromaticum_S42_bc37__testmultiplegenomes.RAST.CDS.2695, Carnobacterium_maltaromaticum_S42_bc37__testmultiplegenomes.RAST.CDS.2544, Carnobacterium_maltaromaticum_S42_bc37__testmultiplegenomes.RAST.CDS.1797, Carnobacterium_maltaromaticum_S42_bc37__testmultiplegenomes.RAST.CDS.1423, Carnobacterium_maltaromaticum_S42_bc37__testmultiplegenomes.RAST.CDS.1820, Carnobacterium_maltaromaticum_S42_bc37__testmultiplegenomes.RAST.CDS.1670, Carnobacterium_maltaromaticum_S42_bc37__testmultiplegenomes.RAST.CDS.1290, Carnobacterium_maltaromaticum_S42_bc37__testmultiplegenomes.RAST.CDS.570, Carnobacterium_maltaromaticum_S42_bc37__testmultiplegenomes.RAST.CDS.3253